guanosine ribonucleotides de novo biosynthesis in Ruminococcaceae bacterium D16
Subsystem of Generated by homology with MetaCyc database (JunGeng/Microbiota-D3), a genome-scale metabolic model of Ruminococcaceae bacterium D16. It holds 4 reactions and 5 genes.

1. IMP dehydrogenase;inosine-5'-monophosphate dehydrogenase;inosine 5'-monophosphate dehydrogenase (IMP-DEHYDROG-RXN), EC 1.1.1.205
   IMP + NAD+ + H2O ⇌ NADH + H+ + XMP  (system)
   Genes: WP_008981858.1
   Rhea 11711; KEGG R01130

2. GMP synthase;xanthosine-5'-phosphate:L-glutamine amido-ligase (AMP-forming) (GMP-SYN-GLUT-RXN), EC 6.3.5.2
   ATP + L-glutamine + H2O + XMP → AMP + L-glutamate + GMP + diphosphate + 2 H+  (system)
   Genes: WP_008980168.1 or WP_008981802.1
   Rhea 11681; KEGG R01231

3. GMP kinase;guanylate kinase (GUANYL-KIN-RXN), EC 2.7.4.8
   ATP + GMP ⇌ ADP + GDP  (system)
   Genes: WP_008980889.1
   Rhea 20780; KEGG R00332

4. GDP kinase (GDPKIN-RXN), EC 2.7.4.6
   ATP + GDP → ADP + GTP  (system)
   Genes: WP_040649803.1
   Rhea 27687; KEGG R00330